One subsystem of output_orthofinder_from_UTI89 (PaulineGHG/aucomana), a genome-scale metabolic model of an organism or community that the file does not name: 5 reactions and 8 genes.

- stearate + coenzyme A + ATP -> stearoyl-CoA + AMP + diphosphate in the cytosol. long chain fatty acid CoA-ligase, encoded by (SF1423) or (SF2646).
- a palmitoyl-[acp] + a malonyl-[acp] + H+ -> a 3-oxooctadecanoyl-[acp] + CO2 + a soluble [acyl-carrier protein] in the cytosol. 3-oxo-stearoyl-[acyl-carrier protein] synthase, encoded by (SF1099) or (SF2399) or (SF1095).
- a 3-oxooctadecanoyl-[acp] + NADPH + H+ -> a (3R)-3-hydroxyoctadecanoyl-[acp] + NADP+ in the cytosol. 3-oxo-stearoyl-[acyl-carrier protein] reductase, encoded by SF1097.
- a (3R)-3-hydroxyoctadecanoyl-[acp] -> a (2E)-octadec-2-enoyl-[acp] + H2O in the cytosol. 3-hydroxydecanoyl-[acyl-carrier-protein] dehydratase, encoded by SF0954.
- a (2E)-octadec-2-enoyl-[acp] + NADH + H+ -> a stearoyl-[acp] + NAD+ in the cytosol. trans-octadec-2-enoyl-[acyl-carrier-protein] reductase, encoded by SF1293.

Subsystem: stearate biosynthesis II (bacteria and plants)